SRR9275420.asm1 (Gibbons-Lab/2021_microbiome_course_data): Amino acid metabolism: Valine, Leucine and Isoleucine biosynthesis
Organism: an organism or community that the file does not name
3 reactions and 3 genes.
The model file names no subsystems; reactions are grouped by the subsystem or pathway that their identifiers have in BiGG, VMH, KEGG or MetaCyc, so a group may be only a fragment of its pathway.

reaction | equation | compartment | EC | gene rule | PMID
Acetolactate synthase (step 2) | 2-(alpha-Hydroxyethyl)thiamine diphosphate + Pyruvate -> (S)-2-Acetolactate + Thiamine diphosphate | cytosol | - | k141_25_66 or k141_25_67 | -
Ketol-acid reductoisomerase | (S)-2-Aceto-2-hydroxybutanoate -> (R)-3-Hydroxy-3-methyl-2-oxopentanoate | cytosol | - | k141_8_91 | -
Ketol-acid reductoisomerase, (R)-2,3-Dihydroxy-3-methylpentanoate forming | (R)-3-Hydroxy-3-methyl-2-oxopentanoate + H+ + NADPH -> (R)-2,3-Dihydroxy-3-methylpentanoate + NADP+ | cytosol | - | k141_8_91 | -